One subsystem of Streptococcus thermophilus CNRZ1066 SEED model (ModelSEED/ProjectNotebooks), a genome-scale metabolic model of Streptococcus thermophilus CNRZ1066: 13 reactions and 11 genes.

- L-Glutamine + Chorismate ⇌ L-Glutamate + ADC in the cytosol. chorismate:L-glutamine aminotransferase (EC 2.6.1.85), encoded by (peg.1531) or (peg.992).
- ATP + L-Glutamate + Tetrahydrofolate → ADP + Phosphate + H+ + THF-L-glutamate in the cytosol. Tetrahydrofolate:L-glutamate gamma-ligase (ADP-forming) (EC 6.3.2.17), encoded by (peg.1245) or (peg.1601).
- ATP + L-Glutamate + Dihydropteroate → ADP + Phosphate + H+ + Dihydrofolate in the cytosol. 7,8-dihydropteroate:L-glutamate ligase (ADP-forming) (EC 6.3.2.12), encoded by (peg.1245) or (peg.1601).
- NADP + Tetrahydrofolate ⇌ NADPH + H+ + Dihydrofolate in the cytosol. 5,6,7,8-Tetrahydrofolate:NADP+ oxidoreductase (EC 1.5.1.3), encoded by peg.1755.
- NADP + Dihydrofolate ⇌ NADPH + H+ + Folate in the cytosol. Dihydrofolate:NADP+ oxidoreductase (EC 1.5.1.3), encoded by peg.1755.
- ADC → Pyruvate + H+ + ABEE in the cytosol. 4-amino-4-deoxychorismate pyruvate-lyase (EC 4.1.3.38), encoded by peg.992.
- ABEE + 6-hydroxymethyl dihydropterin ⇌ H2O + Dihydropteroate in the cytosol. 2-Amino-4-hydroxy-6-hydroxymethyl-7,8-dihydropteridine:4- (EC 2.5.1.15), encoded by peg.1242.
- ABEE + 2-Amino-4-hydroxy-6-hydroxymethyl-7-8-dihydropteridinediphosphate → PPi + Dihydropteroate in the cytosol. 2-Amino-4-hydroxy-6-hydroxymethyl-7,8-dihydropteridine- (EC 2.5.1.15), encoded by peg.1242.
- Dihydroneopterin ⇌ Glycolaldehyde + 6-hydroxymethyl dihydropterin in the cytosol. 2-Amino-4-hydroxy-6-(D-erythro-1,2,3-trihydroxypropyl)-7,8- (EC 4.1.2.25), encoded by peg.1240.
- ATP + 6-hydroxymethyl dihydropterin ⇌ AMP + 2-Amino-4-hydroxy-6-hydroxymethyl-7-8-dihydropteridinediphosphate in the cytosol. ATP:2-amino-4-hydroxy-6-hydroxymethyl-7,8-dihydropteridine (EC 2.7.6.3), encoded by peg.1383.
- H2O + Glycine + 5-10-Methylenetetrahydrofolate ⇌ L-Serine + Tetrahydrofolate in the cytosol. 5,10-Methylenetetrahydrofolate:glycine hydroxymethyltransferase (EC 2.1.2.1), encoded by peg.869.
- ATP + Formate + Tetrahydrofolate ⇌ ADP + Phosphate + 10-Formyltetrahydrofolate in the cytosol. Formate:tetrahydrofolate ligase (ADP-forming) (EC 3.5.4.9), encoded by peg.1103.
- NADP + 5-10-Methylenetetrahydrofolate ⇌ NADPH + 5-10-Methenyltetrahydrofolate in the cytosol. 5,10-methylenetetrahydrofolate:NADP+ oxidoreductase (EC 1.5.1.5), encoded by peg.123.

Genes: peg.1531, peg.992, peg.1242, peg.1240, peg.869, peg.123, peg.1245, peg.1601, peg.1755, peg.1383, peg.1103

Subsystem: Folate Biosynthesis